Benzoate degradation in Intestinimonas butyriciproducens (metagenomic species pangenome msp_0364)
Subsystem of Gut microbiome atlas model msp_0364, a genome-scale metabolic model of Intestinimonas butyriciproducens (metagenomic species pangenome msp_0364). It holds 8 reactions.
The model file names no subsystems; reactions are grouped by the subsystem or pathway that their identifiers have in BiGG, VMH, KEGG or MetaCyc, so a group may be only a fragment of its pathway.

1. 4-Hydroxy-4-carboxymethyl-2-oxoglutarate pyruvate-lyase (rxn00255), EC 4.1.3.17
   4-Carboxy-4-hydroxy-2-oxoadipate => Pyruvate + Oxaloacetate  (cytosol)

2. 4-Hydroxy-4-methyl-2-oxoglutarate pyruvate-lyase (rxn00004), EC 4.1.3.17
   2 Pyruvate => Parapyruvate  (cytosol)

3. 4-hydroxybenzoate,NADPH:oxygen oxidoreductase (1-hydroxylating, (rxn00963), EC 1.14.13.64
   NADPH + O2 + 2 H+ + 4-Hydroxybenzoate => H2O + NADP + CO2 + Quinol  (cytosol)

4. (S)-3-Hydroxybutanoyl-CoA:NADP+ oxidoreductase (rxn01452), EC 1.1.1.157
   NADPH + H+ + Acetoacetyl-CoA => NADP + (S)-3-Hydroxybutyryl-CoA  (cytosol)

5. 2-Carboxy-2,5-dihydro-5-oxofuran-2-acetate lyase (decyclizing) (rxn02369), EC 5.5.1.2
   4-Carboxymuconolactone <=> H+ + 3-Carboxy-cis,cis-muconate  (cytosol)

6. 4-Carboxymuconolactone carboxy-lyase (rxn02483), EC 4.1.1.44
   H+ + 4-Carboxymuconolactone <=> CO2 + 3-oxoadipate-enol-lactone  (cytosol)

7. 4-Carboxymethylbut-3-en-4-olide enol-lactonohydrolase (rxn02144), EC 3.1.1.24
   H2O + 3-oxoadipate-enol-lactone => H+ + 3-Oxoadipate  (cytosol)

8. dicarboxylate 3oxoacyl-coa thiolase (c7:0) (rxn03866), EC 2.3.1.-
   CoA + 3-Ketopimelyl-CoA => Acetyl-CoA + Glutaryl-CoA  (cytosol)